Organism: Homo sapiens
Category: Metabolic

Steps
1. NADH + Dihydroxyacetone phosphate + Hydrogen Ion => NAD + Glycerol 3-phosphate; enzyme: Glycerol-3-phosphate dehydrogenase [NAD(+)], cytoplasmic (GPD1)
2. Eicosanoyl-CoA + Glycerol 3-phosphate => Coenzyme A + LPA(20:0/0:0); enzyme: Glycerol-3-phosphate acyltransferase 1, mitochondrial (GPAM)
3. LPA(20:0/0:0) + Isohexadecanoyl-CoA => Coenzyme A + PA(20:0/i-16:0); enzyme: 1-acyl-sn-glycerol-3-phosphate acyltransferase alpha (AGPAT1)
4. PA(20:0/i-16:0) + Water => DG(20:0/i-16:0/0:0) + Phosphate; enzyme: Phosphatidate phosphatase LPIN1 (LPIN1)
5. DG(20:0/i-16:0/0:0) + Isoheptadecanoyl-CoA => Coenzyme A + TG(20:0/i-16:0/i-17:0); enzyme: Diacylglycerol O-acyltransferase 1 (DGAT1)

Linked pathways
Glycolysis via Dihydroxyacetone phosphate

Proteins
Glycerol-3-phosphate acyltransferase 1, mitochondrial (GPAM, Q9HCL2); Glycerol-3-phosphate dehydrogenase [NAD(+)], cytoplasmic (GPD1, P21695); 1-acyl-sn-glycerol-3-phosphate acyltransferase alpha (AGPAT1, Q99943); Diacylglycerol O-acyltransferase 1 (DGAT1, O75907); Phosphatidate phosphatase LPIN1 (LPIN1, Q14693)

Metabolites
Coenzyme A; DG(20:0/i-16:0/0:0); Dihydroxyacetone phosphate; Eicosanoyl-CoA; Glycerol 3-phosphate; Hydrogen Ion; Isoheptadecanoyl-CoA; Isohexadecanoyl-CoA; LPA(20:0/0:0); NAD; NADH; PA(20:0/i-16:0); Phosphate; TG(20:0/i-16:0/i-17:0); Water

Description
A triglyceride (TG, triacylglycerol, TAG, or triacylglyceride) is an ester derived from glycerol and three fatty acids. Triglycerides are the main constituents of body fat in humans and other animals, as well as vegetable fat. They are also present in the blood to enable the bidirectional transference of adipose fat and blood glucose from the liver, and are a major component of human skin oils. (Wikipedia) De novo biosynthesis of triglycerides is also known as the phosphatidic acid pathway, and it is mainly associated with the liver and adipose tissue. All membrane-localized enzymes are coloured dark green in the image. First, dihydroxyacetone phosphate (or glycerone phosphate) from glycolysis is used by the cytosolic enzyme glycerol-3-phosphate dehydrogenase [NAD(+)] to synthesize sn-glycerol 3-phosphate. Second, the mitochondrial outer membrane enzyme glycerol-3-phosphate acyltransferase esterifies an acyl-group to the sn-1 position of sn-glycerol 3-phosphate to form 1-acyl-sn-glycerol 3-phosphate (lysophosphatidic acid or LPA). The next three steps are localized to the endoplasmic reticulum membrane. The enzyme 1-acyl-sn-glycerol-3-phosphate acyltransferase converts LPA into phosphatidic acid (1,2-diacyl-sn-glycerol 3-phosphate) by esterifying an acyl-group to the sn-2 position of the glycerol backbone. Next, magnesium-dependent phosphatidate phosphatase catalyzes the conversion of phosphatidic acid into diacylglycerol. Last, the enzyme diacylglycerol O-acyltransferase synthesizes triacylglycerol from diacylglycerol and a fatty acyl-CoA.

References
PMID 18238778, PMID 21873652, PMID 16214399, PMID 8944226, PMID 24549054, PMID 7772607, PMID 14702039, PMID 17974005

Pathway: De Novo Triacylglycerol Biosynthesis TG(20:0/i-16:0/i-17:0) (SMP0034208, PW035110)